Peptidoglycan biosynthesis in Clostridium perfringens ATCC 13124
Subsystem of KBase model GCF_000013285.1, a genome-scale metabolic model of Clostridium perfringens ATCC 13124. It holds 5 reactions and 3 genes.
The model file names no subsystems; reactions are grouped by the subsystem or pathway that their identifiers have in BiGG, VMH, KEGG or MetaCyc, so a group may be only a fragment of its pathway.

reaction | equation | compartment | EC | gene rule | PMID
rxn03901_c0: Undecaprenyl-diphosphate phosphohydrolase | H2O + Bactoprenyl diphosphate => Phosphate + 2 H+ + Undecaprenylphosphate | cytosol | 3.6.1.27 | CPF_RS06780 | -
rxn03903_c0: UDPMurAc(oyl-L-Ala-D-gamma-Glu-L-Lys-D-Ala-D-Ala):undecaprenyl-phosphate phospho-N-acetylmuramoyl-pentapeptide-transferase | Undecaprenylphosphate + UDPMurAc(oyl-L-Ala-D-gamma-Glu-L-Lys-D-Ala-D-Ala) <=> UMP + MurAc(oyl-L-Ala-D-gamma-Glu-L-Lys-D-Ala-D-Ala)-diphospho- undecaprenol | cytosol | 2.7.8.13 | CPF_RS10285 | -
rxn03904_c0: UDP-N-acetylmuramoyl-L-alanyl-gamma-D-glutamyl-meso-2,6-diaminopimeloyl-D-alanyl-D-alanine:undecaprenyl-phosphate phospho-N-acetylmuramoyl-pentapeptide-transferase | Undecaprenylphosphate + UDP-N-acetylmuramoyl-L-alanyl-D-glutamyl-6-carboxy-L-lysyl-D-alanyl- D-alanine <=> UMP + Undecaprenyl-diphospho-N-acetylmuramoyl-L-alanyl-D-glutamyl-meso-2-6-diaminopimeloyl-D-alanyl-D-alanine | cytosol | 2.7.8.13 | CPF_RS10285 | -
rxn03408_c0: UDP-N-acetyl-D-glucosamine:undecaprenyl-diphospho-N-acetylmuramoyl-L-alanyl-gamma-D-glutamyl-meso-2,6-diaminopimeloyl-D-alanyl-D-alanine 4-beta-N-acetylglucosaminlytransferase | UDP-N-acetylglucosamine + Undecaprenyl-diphospho-N-acetylmuramoyl-L-alanyl-D-glutamyl-meso-2-6-diaminopimeloyl-D-alanyl-D-alanine <=> UDP + Undecaprenyl-diphospho-N-acetylmuramoyl--N-acetylglucosamine-L-ala-D-glu-meso-2-6-diaminopimeloyl-D-ala-D-ala | cytosol | 2.4.1.227 | CPF_RS11300 | -
rxn03933_c0: UDP-N-acetyl-D-glucosamine:N-acetyl-alpha-D-muramyl(oyl-L-Ala-gamma-D-Glu-L-Lys-D-Ala-D-Ala)-diphosphoundecaprenol 4-beta-N-acetylglucosaminlytransferase | UDP-N-acetylglucosamine + MurAc(oyl-L-Ala-D-gamma-Glu-L-Lys-D-Ala-D-Ala)-diphospho- undecaprenol <=> UDP + Undecaprenyl-diphospho-N-acetylmuramoyl-(N-acetylglucosamine)-L-alanyl-gamma-D-glutamyl-L-lysyl-D-alanyl-D-alanine | cytosol | 2.4.1.227 | CPF_RS11300 | -